One subsystem of Path2Models BMID000000140947, a genome-scale metabolic model of Francisella tularensis subsp. mediasiatica (strain FSC147): 44 reactions and 13 genes.
The model assigns no subsystems; reactions are grouped by the KEGG pathway of their KEGG reaction, so a group may be only a fragment of its pathway. Arrows are two-way because the pipeline did not curate directions.

1. R07765, EC 1.3.1.93
   H(+) + NADH(2-) + (2E)-Octadecenoyl-[acp] <-> Octadecanoyl-[acyl-carrier protein] + NAD(+)  (intracellular)
   Genes: FTM_1056

2. Acyl-[acyl-carrier-protein],hydrogen-donor:oxygen oxidoreductase, EC 1.14.19.2
   Oleoyl-[acyl-carrier protein] + 2 H2O + an oxidized electron acceptor <-> Octadecanoyl-[acyl-carrier protein] + AH2 + dioxygen  (intracellular)
   Genes: FTM_0213

3. Hexadecanoyl-[acyl-carrier protein]:malonyl-CoA C-acyltransferase(decarboxylating, oxoacyl- and enoyl-reducing), EC 1.3.1.9, 2.3.1.86
   H(+) + NADH(2-) + trans-Hexadec-2-enoyl-[acp] <-> NAD(+) + palmitoyl-[acyl-carrier protein]  (intracellular)
   Genes: FTM_1056

4. R07762, EC 2.3.1.179, 2.3.1.199, 2.3.1.41
   CO(2) + 3-Oxostearoyl-[acp] + holo-[acyl-carrier protein] <-> carboxyacetyl-[acyl-carrier protein] + palmitoyl-[acyl-carrier protein]  (intracellular)
   Genes: FTM_0646

5. Hexadecanoyl-[acyl-carrier protein:malonyl-CoA C-acyltransferase(decarboxylating, oxoacyl- and enoyl-reducing and thioester-hydrolysing), EC 1.3.1.10, 2.3.1.85
   H(+) + trans-Hexadec-2-enoyl-[acp] + NADPH <-> NADP(+) + palmitoyl-[acyl-carrier protein]  (intracellular)
   Genes: FTM_1056

6. R07763, EC 1.1.1.100
   H(+) + 3-Oxostearoyl-[acp] + NADPH <-> 3-Hydroxyoctadecanoyl-[acp] + NADP(+)  (intracellular)
   Genes: FTM_0648

7. R07764, EC 4.2.1.134
   H2O + (2E)-Octadecenoyl-[acp] <-> 3-Hydroxyoctadecanoyl-[acp]  (intracellular)
   Genes: FTM_0328

8. (3R)-3-Hydroxypalmitoyl-[acyl-carrier-protein]:NADP+ oxidoreductase, EC 1.1.1.100, 2.3.1.85, 2.3.1.86
   H(+) + 3-oxopalmitoyl-[acyl-carrier protein] + NADPH <-> (3R)-3-Hydroxypalmitoyl-[acyl-carrier protein] + NADP(+)  (intracellular)
   Genes: FTM_0648

9. (3R)-3-Hydroxypalmitoyl-[acyl-carrier-protein] hydro-lyase, EC 2.3.1.85, 2.3.1.86, 4.2.1.59, 4.2.1.61
   H2O + trans-Hexadec-2-enoyl-[acp] <-> (3R)-3-Hydroxypalmitoyl-[acyl-carrier protein]  (intracellular)
   Genes: FTM_0328

10. (3R)-3-Hydroxytetradecanoyl-[acyl-carrier-protein]:NADP+ oxidoreductase, EC 1.1.1.100, 2.3.1.85, 2.3.1.86
   H(+) + 3-Oxotetradecanoyl-[acp] + NADPH <-> (3R)-3-Hydroxytetradecanoyl-[acyl-carrier protein] + NADP(+)  (intracellular)
   Genes: FTM_0648

11. (3R)-3-Hydroxypalmitoyl-[acyl-carrier-protein] hydro-lyase, EC 2.3.1.85, 2.3.1.86, 4.2.1.59, 4.2.1.61
   H2O + trans-Tetradec-2-enoyl-[acp] <-> (3R)-3-Hydroxytetradecanoyl-[acyl-carrier protein]  (intracellular)
   Genes: FTM_0328

12. (3R)-3-Hydroxydodecanoyl-[acyl-carrier-protein]:NADP+ oxidoreductase, EC 1.1.1.100, 2.3.1.85, 2.3.1.86
   H(+) + 3-Oxododecanoyl-[acp] + NADPH <-> (R)-3-Hydroxydodecanoyl-[acp] + NADP(+)  (intracellular)
   Genes: FTM_0648

13. (3R)-3-Hydroxybutanoyl-[acyl-carrier-protein] hydro-lyase, EC 2.3.1.85, 2.3.1.86, 4.2.1.58, 4.2.1.59, 4.2.1.60, 4.2.1.61
   H2O + trans-Dodec-2-enoyl-[acp] <-> (R)-3-Hydroxydodecanoyl-[acp]  (intracellular)
   Genes: FTM_0328

14. (3R)-3-Hydroxydecanoyl-[acyl-carrier-protein]:NADP+ oxidoreductase, EC 1.1.1.100, 2.3.1.85, 2.3.1.86
   H(+) + 3-Oxodecanoyl-[acp] + NADPH <-> (3R)-3-Hydroxydecanoyl-[acyl-carrier protein] + NADP(+)  (intracellular)
   Genes: FTM_0648

15. (3R)-3-Hydroxybutanoyl-[acyl-carrier-protein] hydro-lyase, EC 2.3.1.85, 2.3.1.86, 4.2.1.58, 4.2.1.59, 4.2.1.60, 4.2.1.61
   H2O + trans-Dec-2-enoyl-[acp] <-> (3R)-3-Hydroxydecanoyl-[acyl-carrier protein]  (intracellular)
   Genes: FTM_0328

16. (3R)-3-Hydroxyoctanoyl-[acyl-carrier-protein]:NADP+ oxidoreductase, EC 1.1.1.100, 2.3.1.85, 2.3.1.86
   H(+) + 3-Oxooctanoyl-[acp] + NADPH <-> (3R)-3-Hydroxyoctanoyl-[acyl-carrier protein] + NADP(+)  (intracellular)
   Genes: FTM_0648

17. (3R)-3-Hydroxybutanoyl-[acyl-carrier-protein] hydro-lyase, EC 2.3.1.85, 2.3.1.86, 4.2.1.58, 4.2.1.59, 4.2.1.61
   H2O + trans-Oct-2-enoyl-[acp] <-> (3R)-3-Hydroxyoctanoyl-[acyl-carrier protein]  (intracellular)
   Genes: FTM_0328

18. (3R)-3-Hydroxyhexanoyl-[acyl-carrier-protein]:NADP+ oxidoreductase, EC 1.1.1.100, 2.3.1.85, 2.3.1.86
   H(+) + 3-Oxohexanoyl-[acp] + NADPH <-> (R)-3-Hydroxyhexanoyl-[acp] + NADP(+)  (intracellular)
   Genes: FTM_0648

19. (3R)-3-Hydroxybutanoyl-[acyl-carrier-protein] hydro-lyase, EC 2.3.1.85, 2.3.1.86, 4.2.1.58, 4.2.1.59
   H2O + trans-Hex-2-enoyl-[acp] <-> (R)-3-Hydroxyhexanoyl-[acp]  (intracellular)
   Genes: FTM_0328

20. (3R)-3-Hydroxybutanoyl-[acyl-carrier protein]:NADP+ oxidoreductase, EC 1.1.1.100, 2.3.1.85, 2.3.1.86
   H(+) + acetoacetyl-[acyl-carrier protein] + NADPH <-> NADP(+) + (3R)-3-Hydroxybutanoyl-[acyl-carrier protein]  (intracellular)
   Genes: FTM_0648

21. (3R)-3-Hydroxybutanoyl-[acyl-carrier-protein] hydro-lyase, EC 4.2.1.58, 4.2.1.59
   H2O + But-2-enoyl-[acyl-carrier protein] <-> (3R)-3-Hydroxybutanoyl-[acyl-carrier protein]  (intracellular)
   Genes: FTM_0328

22. Tetradecanoyl-[acyl-carrier protein]:malonyl-CoA C-acyltransferase(decarboxylating, oxoacyl- and enoyl-reducing and thioester-hydrolysing), EC 1.3.1.10, 2.3.1.85
   H(+) + trans-Tetradec-2-enoyl-[acp] + NADPH <-> NADP(+) + myristoyl-[acyl-carrier protein]  (intracellular)
   Genes: FTM_1056

23. Tetradecanoyl-[acyl-carrier protein]:malonyl-[acyl-carrier-protein] C-acyltransferase (decarboxylating), EC 2.3.1.179, 2.3.1.180, 2.3.1.41, 2.3.1.85, 2.3.1.86
   CO(2) + 3-oxopalmitoyl-[acyl-carrier protein] + holo-[acyl-carrier protein] <-> carboxyacetyl-[acyl-carrier protein] + myristoyl-[acyl-carrier protein]  (intracellular)
   Genes: FTM_0646

24. Acyl-[acyl-carrier-protein]:malonyl-[acyl-carrier-protein] C-acyltransferase (decarboxylating), EC 2.3.1.179, 2.3.1.180, 2.3.1.41, 2.3.1.85, 2.3.1.86
   acetyl-[acyl-carrier protein] + carboxyacetyl-[acyl-carrier protein] <-> acetoacetyl-[acyl-carrier protein] + CO(2) + holo-[acyl-carrier protein]  (intracellular)
   Genes: FTM_0650 or FTM_0646

25. acetyl-CoA:[acyl-carrier-protein] S-acetyltransferase, EC 2.3.1.179, 2.3.1.180, 2.3.1.38, 2.3.1.41, 2.3.1.85, 2.3.1.86
   CoA + acetyl-[acyl-carrier protein] <-> acetyl-CoA(4-) + holo-[acyl-carrier protein]  (intracellular)
   Genes: FTM_0650

26. dodecanoyl-[acyl-carrier-protein]:malonyl-[acyl-carrier-protein] C-acyltransferase (decarboxylating), EC 2.3.1.179, 2.3.1.180, 2.3.1.41, 2.3.1.85, 2.3.1.86
   CO(2) + 3-Oxotetradecanoyl-[acp] + holo-[acyl-carrier protein] <-> carboxyacetyl-[acyl-carrier protein] + a dodecanoyl-[acp]  (intracellular)
   Genes: FTM_0646

27. Dodecanoyl-[acyl-carrier protein]:malonyl-CoA C-acyltransferase(decarboxylating, oxoacyl- and enoyl-reducing), EC 1.3.1.9, 2.3.1.86
   H(+) + NADH(2-) + trans-Dodec-2-enoyl-[acp] <-> a dodecanoyl-[acp] + NAD(+)  (intracellular)
   Genes: FTM_1056

28. Dodecanoyl-[acyl-carrier protein]: malonyl-CoA C-acyltransferase(decarboxylating, oxoacyl- and enoyl-reducing and thioester-hydrolysing), EC 1.3.1.10, 2.3.1.85
   H(+) + trans-Dodec-2-enoyl-[acp] + NADPH <-> NADP(+) + a dodecanoyl-[acp]  (intracellular)
   Genes: FTM_1056

29. Decanoyl-[acyl-carrier protein]:malonyl-CoA C-acyltransferase(decarboxylating, oxoacyl- and enoyl-reducing and thioester-hydrolysing), EC 1.3.1.10, 2.3.1.85
   H(+) + trans-Dec-2-enoyl-[acp] + NADPH <-> decanoyl-[acyl-carrier protein] + NADP(+)  (intracellular)
   Genes: FTM_1056

30. Decanoyl-[acyl-carrier protein]:malonyl-[acyl-carrier-protein] C-acyltransferase (decarboxylating), EC 2.3.1.179, 2.3.1.180, 2.3.1.41, 2.3.1.85, 2.3.1.86
   CO(2) + 3-Oxododecanoyl-[acp] + holo-[acyl-carrier protein] <-> decanoyl-[acyl-carrier protein] + carboxyacetyl-[acyl-carrier protein]  (intracellular)
   Genes: FTM_0646

31. Decanoyl-[acyl-carrier protein]:malonyl-CoA C-acyltransferase(decarboxylating, oxoacyl- and enoyl-reducing), EC 1.3.1.9, 2.3.1.86
   H(+) + NADH(2-) + trans-Dec-2-enoyl-[acp] <-> decanoyl-[acyl-carrier protein] + NAD(+)  (intracellular)
   Genes: FTM_1056

32. Tetradecanoyl-[acyl-carrier protein]:malonyl-CoA C-acyltransferase(decarboxylating, oxoacyl- and enoyl-reducing), EC 1.3.1.9, 2.3.1.86
   H(+) + NADH(2-) + trans-Tetradec-2-enoyl-[acp] <-> myristoyl-[acyl-carrier protein] + NAD(+)  (intracellular)
   Genes: FTM_1056

33. Octanoyl-[acyl-carrier protein]:malonyl-CoA C-acyltransferase(decarboxylating, oxoacyl- and enoyl-reducing), EC 1.3.1.9, 2.3.1.86
   H(+) + NADH(2-) + trans-Oct-2-enoyl-[acp] <-> NAD(+) + octanoyl-[acyl-carrier protein]  (intracellular)
   Genes: FTM_1056

34. Hexanoyl-[acyl-carrier protein]:malonyl-CoA C-acyltransferase(decarboxylating, oxoacyl- and enoyl-reducing), EC 1.3.1.9, 2.3.1.86
   H(+) + NADH(2-) + trans-Hex-2-enoyl-[acp] <-> Hexanoyl-[acp] + NAD(+)  (intracellular)
   Genes: FTM_1056

35. hexanoyl-[acyl-carrier protein]:malonyl-[acyl-carrier-protein] C-acyltransferase (decarboxylating), EC 2.3.1.179, 2.3.1.180, 2.3.1.41, 2.3.1.85, 2.3.1.86
   CO(2) + 3-Oxooctanoyl-[acp] + holo-[acyl-carrier protein] <-> carboxyacetyl-[acyl-carrier protein] + Hexanoyl-[acp]  (intracellular)
   Genes: FTM_0646

36. Hexanoyl-[acyl-carrier protein]:oxoacyl- and enoyl-reducing and thioester-hydrolysing), EC 1.3.1.10, 2.3.1.85
   H(+) + trans-Hex-2-enoyl-[acp] + NADPH <-> Hexanoyl-[acp] + NADP(+)  (intracellular)
   Genes: FTM_1056

37. Octanoyl-[acyl-carrier protein]:malonyl-CoA C-acyltransferase(decarboxylating, oxoacyl- and enoyl-reducing and thioester-hydrolysing), EC 1.3.1.10, 2.3.1.85
   H(+) + trans-Oct-2-enoyl-[acp] + NADPH <-> NADP(+) + octanoyl-[acyl-carrier protein]  (intracellular)
   Genes: FTM_1056

38. Butyryl-[acyl-carrier protein]:malonyl-CoA C-acyltransferase(decarboxylating, oxoacyl- and enoyl-reducing and thioester-hydrolysing), EC 1.3.1.10
   H(+) + But-2-enoyl-[acyl-carrier protein] + NADPH <-> Butyryl-[acp] + NADP(+)  (intracellular)
   Genes: FTM_1056

39. butyryl-[acyl-carrier protein]:malonyl-[acyl-carrier-protein] C-acyltransferase (decarboxylating), EC 2.3.1.179, 2.3.1.180, 2.3.1.41, 2.3.1.85, 2.3.1.86
   CO(2) + 3-Oxohexanoyl-[acp] + holo-[acyl-carrier protein] <-> carboxyacetyl-[acyl-carrier protein] + Butyryl-[acp]  (intracellular)
   Genes: FTM_0646

40. Butyryl-[acyl-carrier protein]:malonyl-CoA C-acyltransferase(decarboxylating, oxoacyl- and enoyl-reducing), EC 1.3.1.9, 2.3.1.86
   H(+) + NADH(2-) + But-2-enoyl-[acyl-carrier protein] <-> Butyryl-[acp] + NAD(+)  (intracellular)
   Genes: FTM_1056

41. Octanoyl-[acyl-carrier protein]:malonyl-[acyl-carrier-protein] C-acyltransferase (decarboxylating), EC 2.3.1.179, 2.3.1.180, 2.3.1.41, 2.3.1.85, 2.3.1.86
   CO(2) + 3-Oxodecanoyl-[acp] + holo-[acyl-carrier protein] <-> carboxyacetyl-[acyl-carrier protein] + octanoyl-[acyl-carrier protein]  (intracellular)
   Genes: FTM_0646

42. Malonyl-CoA:[acyl-carrier-protein] S-malonyltransferase, EC 2.3.1.0, 2.3.1.39, 2.3.1.85, 2.3.1.86
   CoA + carboxyacetyl-[acyl-carrier protein] <-> malonyl-CoA(5-) + holo-[acyl-carrier protein]  (intracellular)
   Genes: FTM_0649

43. Acetyl-CoA:carbon-dioxide ligase (ADP-forming), EC 6.4.1.2
   H(+) + malonyl-CoA(5-) + ADP + phosphate <-> acetyl-CoA(4-) + ATP + bicarbonate  (intracellular)
   Genes: FTM_0294 or FTM_0399 or FTM_1430 or FTM_1431

44. Palmitate:CoA ligase (AMP-forming), EC 6.2.1.12, 6.2.1.3
   diphosphate(3-) + AMP + palmitoyl-CoA <-> palmitate + CoA + ATP  (intracellular)
   Genes: FTM_0370 or FTM_1112

Genes: FTM_1056, FTM_0328, FTM_0646, FTM_0648, FTM_0650, FTM_0649, FTM_0370, FTM_1112, FTM_0294, FTM_0399, FTM_1430, FTM_1431, FTM_0213

Subsystem: Fatty acid biosynthesis